A KEGG organism pathway
Organism: Leclercia sp. W6 (Prokaryotes > Bacteria > Enterobacteria > Leclercia)
Derived from the reference map by orthology, which does not show that the pathway is active here.

Reactions:
- Formaldehyde => Formate. Formaldehyde + NAD+ + H2O <=> Formate + NADH + H+ (R00604, EC 1.2.1.46). Catalysed by glutathione-independent formaldehyde dehydrogenase: DVA43_21790.
- Chloroacetaldehyde => Chloroacetic acid. Chloroacetaldehyde + NAD+ + H2O <=> Chloroacetic acid + NADH + H+ (R05286, EC 1.2.1.3). Catalysed by aldehyde dehydrogenase (NAD+): DVA43_15005.
- Chloroacetic acid => Glycolate. Chloroacetic acid + H2O <=> Glycolate + Hydrochloric acid (R05287, EC 3.8.1.3). Catalysed by haloacetate dehalogenase: DVA43_07600.
- trans-3-Chloro-2-propene-1-ol => trans-3-Chloroallyl aldehyde. trans-3-Chloro-2-propene-1-ol + NAD+ <=> trans-3-Chloroallyl aldehyde + NADH + H+ (R05233, EC 1.1.1.1). Catalysed by S-(hydroxymethyl)glutathione dehydrogenase / alcohol dehydrogenase: DVA43_05625; acetaldehyde dehydrogenase / alcohol dehydrogenase: DVA43_04600; alcohol dehydrogenase, propanol-preferring: DVA43_06305; alcohol dehydrogenase: fucO (DVA43_18370).
- trans-3-Chloroallyl aldehyde => trans-3-Chloroacrylic acid. trans-3-Chloroallyl aldehyde + H2O <=> trans-3-Chloroacrylic acid + 2 H+ (R05237, EC 1.2.1.3). Catalysed by aldehyde dehydrogenase (NAD+): DVA43_15005.
- cis-3-Chloro-2-propene-1-ol => cis-3-Chloroallyl aldehyde. cis-3-Chloro-2-propene-1-ol + NAD+ <=> cis-3-Chloroallyl aldehyde + NADH + H+ (R05234, EC 1.1.1.1). Catalysed by S-(hydroxymethyl)glutathione dehydrogenase / alcohol dehydrogenase: DVA43_05625; acetaldehyde dehydrogenase / alcohol dehydrogenase: DVA43_04600; alcohol dehydrogenase, propanol-preferring: DVA43_06305; alcohol dehydrogenase: fucO.
- cis-3-Chloroallyl aldehyde => cis-3-Chloroacrylic acid. cis-3-Chloroallyl aldehyde + H2O <=> cis-3-Chloroacrylic acid + 2 H+ (R05238, EC 1.2.1.3). Catalysed by aldehyde dehydrogenase (NAD+): DVA43_15005.

Name of this pathway: Chloroalkane and chloroalkene degradation - Leclercia sp. W6
KEGG pathway ley00625
Class: Metabolism > Xenobiotics biodegradation and metabolism
